One subsystem of 128 (SBRG/bigg_models), a genome-scale metabolic model of an organism or community that the file does not name: 52 reactions and 15 genes.

reaction | equation | compartment | EC | gene rule | PMID
Acyl-CoA dehydrogenase (octadecanoyl-CoA) | Stearoyl-CoA (n-C18:0CoA) + FAD ⇌ FADH2 + trans-Octadec-2-enoyl-CoA | cytosol | - | ECDH10B_0203 | -
3-cis-2-trans-enoyl-CoA isomerase | Octadecenoyl-CoA (n-C18:1CoA) ⇌ trans-Octadec-2-enoyl-CoA | cytosol | 5.3.3.8 | ECDH10B_4035 | -
3-hydroxyacyl-CoA dehydratase (3-hydroxyoctadecanoyl-CoA) | (S)-3-Hydroxyoctadecanoyl-CoA ⇌ trans-Octadec-2-enoyl-CoA + H2O | cytosol | 4.2.1.134, 4.2.1.17 | ECDH10B_4035 or ECDH10B_2504 | -
Acyl-CoA dehydrogenase (butanoyl-CoA) | Butanoyl-CoA + FAD ⇌ FADH2 + Crotonoyl-CoA | cytosol | 1.3.3.6, 1.3.8.1, 1.3.8.7 | ECDH10B_0203 | -
3-hydroxyacyl-CoA dehydratase (3-hydroxybutanoyl-CoA) | (S)-3-Hydroxybutanoyl-CoA ⇌ H2O + Crotonoyl-CoA | cytosol | 4.2.1.150, 4.2.1.17, 4.2.1.55 | ECDH10B_4035 or ECDH10B_2504 | -
Acyl-CoA dehydrogenase (hexanoyl-CoA) | Hexanoyl-CoA (n-C6:0CoA) + FAD ⇌ FADH2 + trans-Hex-2-enoyl-CoA | cytosol | 1.3.99.3 | ECDH10B_0203 | -
3-hydroxyacyl-CoA dehydratase (3-hydroxyhexanoyl-CoA) | (S)-3-Hydroxyhexanoyl-CoA ⇌ trans-Hex-2-enoyl-CoA + H2O | cytosol | 4.2.1.17, 4.2.1.74 | ECDH10B_4035 or ECDH10B_2504 | -
Acyl-CoA dehydrogenase (octanoyl-CoA) | FAD + Octanoyl-CoA (n-C8:0CoA) ⇌ FADH2 + trans-Oct-2-enoyl-CoA | cytosol | 1.3.3.6, 1.3.8.7, 1.3.8.8 | ECDH10B_0203 | -
3-hydroxyacyl-CoA dehydratase (3-hydroxyoctanoyl-CoA) | (S)-3-Hydroxyoctanoyl-CoA ⇌ trans-Oct-2-enoyl-CoA + H2O | cytosol | 4.2.1.17, 4.2.1.74 | ECDH10B_4035 or ECDH10B_2504 | -
Acyl-CoA dehydrogenase (decanoyl-CoA) | Decanoyl-CoA (n-C10:0CoA) + FAD ⇌ trans-Dec-2-enoyl-CoA + FADH2 | cytosol | 1.3.99.3 | ECDH10B_0203 | -
3-hydroxyacyl-CoA dehydratase (3-hydroxydecanoyl-CoA) | (S)-3-Hydroxydecanoyl-CoA ⇌ trans-Dec-2-enoyl-CoA + H2O | cytosol | 4.2.1.17, 4.2.1.74 | ECDH10B_4035 or ECDH10B_2504 | -
Acyl-CoA dehydrogenase (dodecanoyl-CoA) | Dodecanoyl-CoA (n-C12:0CoA) + FAD ⇌ trans-Dodec-2-enoyl-CoA + FADH2 | cytosol | 1.3.3.6, 1.3.8.7, 1.3.8.8 | ECDH10B_0203 | -
3-hydroxyacyl-CoA dehydratase (3-hydroxydodecanoyl-CoA) | (S)-3-Hydroxydodecanoyl-CoA ⇌ trans-Dodec-2-enoyl-CoA + H2O | cytosol | 4.2.1.17, 4.2.1.74 | ECDH10B_4035 or ECDH10B_2504 | -
Acyl-CoA dehydrogenase (tetradecanoyl-CoA) | Tetradecanoyl-CoA (n-C14:0CoA) + FAD ⇌ FADH2 + trans-Tetradec-2-enoyl-CoA | cytosol | 1.3.3.6, 1.3.8.7, 1.3.8.8 | ECDH10B_0203 | -
3-cis-2-trans-enoyl-CoA isomerase | Tetradecenoyl-CoA (n-C14:1CoA) ⇌ trans-Tetradec-2-enoyl-CoA | cytosol | 5.3.3.8 | ECDH10B_4035 | -
3-hydroxyacyl-CoA dehydratase (3-hydroxytetradecanoyl-CoA) | (S)-3-Hydroxytetradecanoyl-CoA ⇌ trans-Tetradec-2-enoyl-CoA + H2O | cytosol | 4.2.1.17, 4.2.1.74 | ECDH10B_4035 or ECDH10B_2504 | -
3-cis-2-trans-enoyl-CoA isomerase | Hexadecenoyl-CoA (n-C16:1CoA) ⇌ trans-Hexadec-2-enoyl-CoA | cytosol | 5.3.3.8 | ECDH10B_4035 | -
Acyl-CoA dehydrogenase (hexadecanoyl-CoA) | Palmitoyl-CoA (n-C16:0CoA) + FAD ⇌ FADH2 + trans-Hexadec-2-enoyl-CoA | cytosol | 1.3.3.6, 1.3.8.7, 1.3.8.8 | ECDH10B_0203 | -
3-hydroxyacyl-CoA dehydratase (3-hydroxyhexadecanoyl-CoA) | (S)-3-Hydroxyhexadecanoyl-CoA ⇌ H2O + trans-Hexadec-2-enoyl-CoA | cytosol | 4.2.1.17, 4.2.1.74 | ECDH10B_4035 or ECDH10B_2504 | -
ODECOAI | Octadecenoyl-CoA (n-C18:1CoA) → trans-Octadec-2-enoyl-CoA | cytosol | - | ECDH10B_4035 | -
HDCOAI | Hexadecenoyl-CoA (n-C16:1CoA) → trans-Hexadec-2-enoyl-CoA | cytosol | - | ECDH10B_4035 | -
TDECOAI | Tetradecenoyl-CoA (n-C14:1CoA) → trans-Tetradec-2-enoyl-CoA | cytosol | - | ECDH10B_4035 | -
Acetyl-CoA C-acetyltransferase | 2 Acetyl-CoA ⇌ Acetoacetyl-CoA + CoA | cytosol | 2.3.1.9 | ECDH10B_2382 or ECDH10B_2505 or ECDH10B_4034 | -
3-hydroxyacyl-CoA dehydrogenase (acetoacetyl-CoA) | H+ + Acetoacetyl-CoA + NADH ⇌ NAD+ + (S)-3-Hydroxybutanoyl-CoA | cytosol | 1.1.1.35 | ECDH10B_4035 or ECDH10B_2504 | -
3-hydroxyacyl-CoA dehydrogenase (acetoacetyl-CoA) | NAD+ + (S)-3-Hydroxybutanoyl-CoA → H+ + Acetoacetyl-CoA + NADH | cytosol | 1.1.1.35 | ECDH10B_4035 or ECDH10B_2504 | -
Acetyl-CoA C-acyltransferase (butanoyl-CoA) (r) | Butanoyl-CoA + Acetyl-CoA ⇌ 3-Oxohexanoyl-CoA + CoA | cytosol | 2.3.1.16, 2.3.1.9 | ECDH10B_2505 or ECDH10B_4034 | -
3-hydroxyacyl-CoA dehydrogenase (3-oxohexanoyl-CoA) | NADH + H+ + 3-Oxohexanoyl-CoA ⇌ NAD+ + (S)-3-Hydroxyhexanoyl-CoA | cytosol | 1.1.1.211, 1.1.1.35 | ECDH10B_4035 or ECDH10B_2504 | -
3-hydroxyacyl-CoA dehydrogenase (3-oxohexanoyl-CoA) | NAD+ + (S)-3-Hydroxyhexanoyl-CoA → 3-Oxohexanoyl-CoA + NADH + H+ | cytosol | 1.1.1.211, 1.1.1.35 | ECDH10B_4035 or ECDH10B_2504 | -
Acetyl-CoA C-acyltransferase (hexanoyl-CoA) (r) | Acetyl-CoA + Hexanoyl-CoA (n-C6:0CoA) ⇌ CoA + 3-Oxooctanoyl-CoA | cytosol | 2.3.1.9 | ECDH10B_2505 or ECDH10B_4034 | -
3-hydroxyacyl-CoA dehydrogenase (3-oxooctanoyl-CoA) | 3-Oxooctanoyl-CoA + NADH + H+ ⇌ NAD+ + (S)-3-Hydroxyoctanoyl-CoA | cytosol | 1.1.1.211, 1.1.1.35 | ECDH10B_4035 or ECDH10B_2504 | -
3-hydroxyacyl-CoA dehydrogenase (3-oxooctanoyl-CoA) | NAD+ + (S)-3-Hydroxyoctanoyl-CoA → H+ + NADH + 3-Oxooctanoyl-CoA | cytosol | 1.1.1.211, 1.1.1.35 | ECDH10B_2504 or ECDH10B_4035 | -
Acetyl-CoA C-acyltransferase (octanoyl-CoA) (r) | Acetyl-CoA + Octanoyl-CoA (n-C8:0CoA) ⇌ CoA + 3-Oxodecanoyl-CoA | cytosol | 2.3.1.16, 2.3.1.9 | ECDH10B_2505 or ECDH10B_4034 | -
3-hydroxyacyl-CoA dehydrogenase (3-oxodecanoyl-CoA) | 3-Oxodecanoyl-CoA + NADH + H+ ⇌ (S)-3-Hydroxydecanoyl-CoA + NAD+ | cytosol | 1.1.1.211, 1.1.1.35 | ECDH10B_4035 or ECDH10B_2504 | -
3-hydroxyacyl-CoA dehydrogenase (3-oxodecanoyl-CoA) | NAD+ + (S)-3-Hydroxydecanoyl-CoA → 3-Oxodecanoyl-CoA + NADH + H+ | cytosol | 1.1.1.211, 1.1.1.35 | ECDH10B_4035 or ECDH10B_2504 | -
Acetyl-CoA C-acyltransferase (decanoyl-CoA) (r) | Acetyl-CoA + Decanoyl-CoA (n-C10:0CoA) ⇌ CoA + 3-Oxododecanoyl-CoA | cytosol | 2.3.1.9 | ECDH10B_2505 or ECDH10B_4034 | -
3-hydroxyacyl-CoA dehydrogenase (3-oxododecanoyl-CoA) | H+ + NADH + 3-Oxododecanoyl-CoA ⇌ (S)-3-Hydroxydodecanoyl-CoA + NAD+ | cytosol | 1.1.1.211, 1.1.1.35 | ECDH10B_4035 or ECDH10B_2504 | -
3-hydroxyacyl-CoA dehydrogenase (3-oxododecanoyl-CoA) | (S)-3-Hydroxydodecanoyl-CoA + NAD+ → 3-Oxododecanoyl-CoA + NADH + H+ | cytosol | 1.1.1.211, 1.1.1.35 | ECDH10B_4035 or ECDH10B_2504 | -
Acetyl-CoA C-acyltransferase (dodecanoyl-CoA) (r) | Acetyl-CoA + Dodecanoyl-CoA (n-C12:0CoA) ⇌ CoA + 3-Oxotetradecanoyl-CoA | cytosol | 2.3.1.16, 2.3.1.9 | ECDH10B_2505 or ECDH10B_4034 | -
3-hydroxyacyl-CoA dehydrogenase (3-oxotetradecanoyl-CoA) | H+ + 3-Oxotetradecanoyl-CoA + NADH ⇌ NAD+ + (S)-3-Hydroxytetradecanoyl-CoA | cytosol | 1.1.1.211, 1.1.1.35 | ECDH10B_4035 or ECDH10B_2504 | -
3-hydroxyacyl-CoA dehydrogenase (3-oxotetradecanoyl-CoA) | NAD+ + (S)-3-Hydroxytetradecanoyl-CoA → 3-Oxotetradecanoyl-CoA + H+ + NADH | cytosol | 1.1.1.211, 1.1.1.35 | ECDH10B_4035 or ECDH10B_2504 | -
Acetyl-CoA C-acyltransferase (tetradecanoyl-CoA) (r) | Tetradecanoyl-CoA (n-C14:0CoA) + Acetyl-CoA ⇌ CoA + 3-Oxohexadecanoyl-CoA | cytosol | 2.3.1.155, 2.3.1.16, 2.3.1.9 | ECDH10B_2505 or ECDH10B_4034 | -
3-hydroxyacyl-CoA dehydrogenase (3-oxohexadecanoyl-CoA) | 3-Oxohexadecanoyl-CoA + NADH + H+ ⇌ NAD+ + (S)-3-Hydroxyhexadecanoyl-CoA | cytosol | 1.1.1.211, 1.1.1.35 | ECDH10B_4035 or ECDH10B_2504 | -
3-hydroxyacyl-CoA dehydrogenase (3-oxohexadecanoyl-CoA) | NAD+ + (S)-3-Hydroxyhexadecanoyl-CoA → NADH + 3-Oxohexadecanoyl-CoA + H+ | cytosol | 1.1.1.211, 1.1.1.35 | ECDH10B_4035 or ECDH10B_2504 | -
Acetyl-CoA acyltransferase (hexadecanoyl-CoA), (r) | CoA + 3-Oxooctadecanoyl-CoA ⇌ Acetyl-CoA + Palmitoyl-CoA (n-C16:0CoA) | cytosol | - | ECDH10B_2505 or ECDH10B_4034 | -
Acetyl-CoA carboxylase | Acetyl-CoA + Bicarbonate + ATP → ADP + Malonyl-CoA + Phosphate + H+ | cytosol | 6.4.1.2 | ECDH10B_0165 and ECDH10B_2478 and ECDH10B_3430 and ECDH10B_3431 | -
Malonyl-CoA-ACP transacylase | Malonyl-CoA + acyl carrier protein ⇌ CoA + Malonyl-[acyl-carrier protein] | cytosol | 2.3.1.-, 2.3.1.0, 2.3.1.39 | ECDH10B_1166 and ECDH10B_1164 | -
Beta-ketoacyl-ACP synthase | Acetyl-ACP + H+ + Malonyl-[acyl-carrier protein] → Acetoacetyl-ACP + CO2 + acyl carrier protein | cytosol | 2.3.1.-, 2.3.1.179, 2.3.1.180 | ECDH10B_2485 or ECDH10B_1167 | -
Acetyl-CoA ACP transacylase | Acetyl-CoA + acyl carrier protein ⇌ CoA + Acetyl-ACP | cytosol | 2.3.1.-, 2.3.1.179, 2.3.1.180 | ECDH10B_1166 and ECDH10B_1163 | -
Beta-ketoacyl-ACP synthase (2) | Acetyl-CoA + Malonyl-[acyl-carrier protein] + H+ → CoA + Acetoacetyl-ACP + CO2 | cytosol | 2.3.1.180 | ECDH10B_1163 | -
Malonyl-ACP decarboxylase | H+ + Malonyl-[acyl-carrier protein] → CO2 + Acetyl-ACP | cytosol | 2.3.1, 4.1.1.87 | ECDH10B_2485 | -
3-hydroxyacyl-CoA dehydrogenase (3-oxooctadecanoyl-CoA), peroxisomal | 3-Oxooctadecanoyl-CoA + H+ + NADH ⇌ NAD+ + (S)-3-Hydroxyoctadecanoyl-CoA | cytosol | 1.1.1.35 | ECDH10B_4035 or ECDH10B_2504 | -
3-hydroxyacyl-CoA dehydrogenase (3-oxooctadecanoyl-CoA) | NAD+ + (S)-3-Hydroxyoctadecanoyl-CoA → 3-Oxooctadecanoyl-CoA + H+ + NADH | cytosol | 1.1.1.35 | ECDH10B_4035 or ECDH10B_2504 | -

Subsystem: Membrane Lipid Metabolism